S8_minglc_871_04-11-2021 (andreas-wagner-uzh/community-assembly-2022): Reactions with no subsystem (part 1 of 3)
Organism: an organism or community that the file does not name
722 reactions.

reaction | equation | compartment | EC | gene rule | PMID
ijo1366_ECOLI_1233_NTD8pp | H2O + dGMP → Phosphate + Deoxyguanosine | periplasm | - | - | -
ijo1366_ECOLI_1177_FEROpp | O2 + 4 Fe2+ + 4 H+ → 2 H2O + 4 fe3 | periplasm | - | - | -
ijo1366_ECOLI_1274_PEAMNOpp | H2O + O2 + peamn → h2o2 + pacald + nh4 | periplasm | - | - | -
ijo1366_ECOLI_1251_GLUNpp | H2O + gln-L → glu-L + nh4 | periplasm | - | - | -
ijo1366_ECOLI_1232_NTD3pp | H2O + dcmp → Phosphate + dcyt | periplasm | - | - | -
ijo1366_ECOLI_1308_PLIPA1E180pp | H2O + pe180 → 2agpe180 + H+ + ocdca | periplasm | - | - | -
ijo1366_ECOLI_1252_G2PPpp | H2O + glyc2p → Phosphate + glyc | periplasm | - | - | -
ijo1366_ECOLI_1169_CLPNS140pp | 2 pg140 ⇌ glyc + clpn140 | periplasm | - | - | -
ijo1366_ECOLI_1170_CLPNS141pp | 2 pg141 ⇌ glyc + clpn141 | periplasm | - | - | -
ijo1366_ECOLI_1173_CLPNS180pp | 2 pg180 ⇌ glyc + clpn180 | periplasm | - | - | -
ijo1366_ECOLI_1168_CLPNS120pp | 2 pg120 ⇌ glyc + clpn120 | periplasm | - | - | -
ijo1366_ECOLI_1174_CLPNS181pp | 2 pg181 ⇌ glyc + clpn181 | periplasm | - | - | -
ijo1366_ECOLI_1172_CLPNS161pp | 2 pg161 ⇌ glyc + clpn161 | periplasm | - | - | -
ijo1366_ECOLI_1171_CLPNS160pp | 2 pg160 ⇌ glyc + clpn160 | periplasm | - | - | -
ijo1366_ECOLI_1222_CLPNH160pp | H2O + clpn160 → H+ + pa160 + pg160 | periplasm | - | - | -
ijo1366_ECOLI_1285_PAPA160pp | H2O + pa160 → 12dgr160 + Phosphate | periplasm | - | - | -
ijo1366_ECOLI_1286_PLIPA2A160pp | H2O + pa160 → 1hdecg3p + H+ + hdca | periplasm | - | - | -
ijo1366_ECOLI_1196_LPLIPAL1A160pp | 1hdecg3p + H2O → H+ + glyc3p + hdca | periplasm | - | - | -
ijo1366_ECOLI_1287_PLIPA1A160pp | H2O + pa160 → 2hdecg3p + hdca | periplasm | - | - | -
ijo1366_ECOLI_1317_PLIPA2G160pp | H2O + pg160 → 1agpg160 + H+ + hdca | periplasm | - | - | -
ijo1366_ECOLI_1190_LPLIPAL1G160pp | 1agpg160 + H2O → H+ + hdca + g3pg | periplasm | - | - | -
ijo1366_ECOLI_1245_GPDDA4pp | H2O + g3pg → H+ + glyc3p + glyc | periplasm | - | - | -
ijo1366_ECOLI_1318_PLIPA1G160pp | H2O + pg160 → 2agpg160 + H+ + hdca | periplasm | - | - | -
E. coli biomass objective function (iJO1366) - WT - with 53.95 GAM estimate | 0.000223 2-Demethylmenaquinol 8 [cytosol] + 2.5e-05 [2Fe-2S] iron-sulfur cluster [cytosol] + 0.000248 [4Fe-4S] iron-sulfur cluster [cytosol] + 48.7529 H2O [cytosol] + 54.12 ATP [cytosol] + 0.001787 NAD [cytosol] + 4.5e-05 NADH [cytosol] + 0.000335 NADPH [cytosol] + 0.000112 NADP [cytosol] + 0.000168 CoA [cytosol] + 0.000223 FAD [cytosol] + 0.000223 Pyridoxal phosphate [cytosol] + 0.000223 S-Adenosyl-L-methionine [cytosol] + 0.006388 Fe2+ [cytosol] + 0.000279 Acetyl-CoA [cytosol] + 0.255712 L-Glutamate [cytosol] + 0.000223 Heme [cytosol] + 0.000658 Manganese [cytosol] + 0.595297 Glycine [cytosol] + 0.000324 Zn2+ [cytosol] + 0.499149 L-Alanine [cytosol] + 0.209121 GTP [cytosol] + 0.333448 L-Lysine [cytosol] + 0.234232 L-Aspartate [cytosol] + 0.000223 GSH [cytosol] + 0.004126 Sulfate [cytosol] + 0.28742 L-Arginine [cytosol] + 0.129799 CTP [cytosol] + 0.255712 L-Glutamine [cytosol] + 0.209684 L-Serine [cytosol] + 0.000223 TPP [cytosol] + 0.149336 L-Methionine [cytosol] + 0.140101 UTP [cytosol] + 0.004952 Ca2+ [cytosol] + 0.055234 L-Tryptophan [cytosol] + 0.180021 L-Phenylalanine [cytosol] + 0.133993 L-Tyrosine [cytosol] + 3.1e-05 Malonyl-CoA [cytosol] + 9.8e-05 Succinyl-CoA [cytosol] + 0.088988 L-Cysteine [cytosol] + 0.000223 Tetrahydrofolate [cytosol] + 2e-06 btn [cytosol] + 0.437778 L-Leucine [cytosol] + 0.024805 dATP [cytosol] + 0.03327 Putrescine [cytosol] + 0.092056 L-Histidine [cytosol] + 0.000223 5-10-Methylenetetrahydrofolate [cytosol] + 0.214798 L-Proline [cytosol] + 0.234232 L-Asparagine [cytosol] + 2.4e-05 Co2+ [cytosol] + 0.154187 glycogen [cytosol] + 0.411184 L-Valine [cytosol] + 0.246506 L-Threonine [cytosol] + 0.000223 adocbl [cytosol] + 0.000223 10-Formyltetrahydrofolate [cytosol] + 0.18569 K+ [cytosol] + 0.000223 chor [cytosol] + 0.000223 Riboflavin [cytosol] + 0.025612 dGTP [cytosol] + 0.000307 ni2 [cytosol] + 0.008253 Mg [cytosol] + 0.006744 Spermidine [cytosol] + 0.000223 QH2 [cytosol] + 0.282306 L-Isoleucine [cytosol] + 0.000223 5mthf [cytosol] + 0.025612 dCTP [cytosol] + 0.024805 TTP [cytosol] + 0.004952 cl [cytosol] + 0.000223 Siroheme [cytosol] + 0.012379 NH3 [cytosol] + 5.5e-05 udcpdp [cytosol] + 0.000223 Menaquinol [cytosol] + 7e-06 Molybdate [cytosol] + 0.000116 Bis-molybdopterin guanine dinucleotide [cytosol] + 0.002944 clpn160 [periplasm] + 0.00229 clpn161 [periplasm] + 0.00118 clpn181 [periplasm] + 0.008151 colipa [extracellular space] + 0.000674 cu2 [cytosol] + 0.000223 Enterochelin [cytosol] + 0.007428 fe3 [cytosol] + 0.000223 Heme O C49H56FeN4O5 [cytosol] + 3e-06 Lipoate (protein bound) [cytosol] + 7e-06 Molybdopterin cytosine dinucleotide [cytosol] + 7e-06 Molybdopterin guanine dinucleotide [cytosol] + 0.001345 murein3p3p [periplasm] + 0.000605 murein3px4p [periplasm] + 0.005381 murein4p4p [periplasm] + 0.005448 murein4px4p [periplasm] + 0.000673 murein4px4px4p [periplasm] + 0.012366 Phosphatidylethanolamine (dihexadecanoyl, n-C16:0) [cytosol] + 0.031798 pe160 [periplasm] + 0.009618 Phosphatidylethanolamine (dihexadec-9enoyl, n-C16:1) [cytosol] + 0.024732 pe161 [periplasm] + 0.004957 Phosphatidylethanolamine (dioctadec-11-enoyl, n-C18:1) [cytosol] + 0.012747 pe181 [periplasm] + 0.005707 Phosphatidylglycerol (dihexadecanoyl, n-C16:0) [cytosol] + 0.004892 pg160 [periplasm] + 0.004439 Phosphatidylglycerol (dihexadec-9-enoyl, n-C16:1) [cytosol] + 0.003805 pg161 [periplasm] + 0.002288 Phosphatidylglycerol (dioctadec-11-enoyl, n-C18:1) [cytosol] + 0.001961 pg181 [periplasm] → 53.95 ADP [cytosol] + 53.9459 Phosphate [cytosol] + 0.749831 PPi [cytosol] + 53.95 H+ [cytosol] | several | - | - | -
ijo1366_ECOLI_1223_CLPNH161pp | H2O + clpn161 → H+ + pa161 + pg161 | periplasm | - | - | -
ijo1366_ECOLI_1288_PAPA161pp | H2O + pa161 → 12dgr161 + Phosphate | periplasm | - | - | -
ijo1366_ECOLI_1290_PLIPA1A161pp | H2O + pa161 → 2hdec9eg3p + hdcea | periplasm | - | - | -
ijo1366_ECOLI_1289_PLIPA2A161pp | H2O + pa161 → 1hdec9eg3p + H+ + hdcea | periplasm | - | - | -
ijo1366_ECOLI_1195_LPLIPAL1A161pp | 1hdec9eg3p + H2O → H+ + glyc3p + hdcea | periplasm | - | - | -
ijo1366_ECOLI_1320_PLIPA1G161pp | H2O + pg161 → 2agpg161 + H+ + hdcea | periplasm | - | - | -
ijo1366_ECOLI_1319_PLIPA2G161pp | H2O + pg161 → 1agpg161 + H+ + hdcea | periplasm | - | - | -
ijo1366_ECOLI_1191_LPLIPAL1G161pp | 1agpg161 + H2O → H+ + g3pg + hdcea | periplasm | - | - | -
ijo1366_ECOLI_1225_CLPNH181pp | H2O + clpn181 → H+ + pa181 + pg181 | periplasm | - | - | -
ijo1366_ECOLI_1294_PAPA181pp | H2O + pa181 → 12dgr181 + Phosphate | periplasm | - | - | -
ijo1366_ECOLI_1295_PLIPA2A181pp | H2O + pa181 → 1odec11eg3p + H+ + ocdcea | periplasm | - | - | -
ijo1366_ECOLI_1197_LPLIPAL1A181pp | 1odec11eg3p + H2O → H+ + glyc3p + ocdcea | periplasm | - | - | -
ijo1366_ECOLI_1296_PLIPA1A181pp | H2O + pa181 → 2odec11eg3p + ocdcea | periplasm | - | - | -
ijo1366_ECOLI_1324_PLIPA1G181pp | H2O + pg181 → 2agpg181 + H+ + ocdcea | periplasm | - | - | -
ijo1366_ECOLI_1323_PLIPA2G181pp | H2O + pg181 → 1agpg181 + H+ + ocdcea | periplasm | - | - | -
ijo1366_ECOLI_1193_LPLIPAL1G181pp | 1agpg181 + H2O → H+ + g3pg + ocdcea | periplasm | - | - | -
ijo1366_ECOLI_1219_CLPNH120pp | H2O + clpn120 → H+ + pa120 + pg120 | periplasm | - | - | -
ijo1366_ECOLI_1277_PLIPA2A120pp | H2O + pa120 → 1ddecg3p + H+ + ddca | periplasm | - | - | -
ijo1366_ECOLI_1194_LPLIPAL1A120pp | 1ddecg3p + H2O → H+ + glyc3p + ddca | periplasm | - | - | -
ijo1366_ECOLI_1278_PLIPA1A120pp | H2O + pa120 → 2ddecg3p + ddca | periplasm | - | - | -
ijo1366_ECOLI_1276_PAPA120pp | H2O + pa120 → 12dgr120 + Phosphate | periplasm | - | - | -
ijo1366_ECOLI_1311_PLIPA2G120pp | H2O + pg120 → 1agpg120 + H+ + ddca | periplasm | - | - | -
ijo1366_ECOLI_1187_LPLIPAL1G120pp | 1agpg120 + H2O → H+ + ddca + g3pg | periplasm | - | - | -
ijo1366_ECOLI_1312_PLIPA1G120pp | H2O + pg120 → 2agpg120 + H+ + ddca | periplasm | - | - | -
ijo1366_ECOLI_1224_CLPNH180pp | H2O + clpn180 → H+ + pa180 + pg180 | periplasm | - | - | -
ijo1366_ECOLI_1292_PLIPA2A180pp | H2O + pa180 → 1odecg3p + H+ + ocdca | periplasm | - | - | -
ijo1366_ECOLI_1198_LPLIPAL1A180pp | 1odecg3p + H2O → H+ + glyc3p + ocdca | periplasm | - | - | -
ijo1366_ECOLI_1293_PLIPA1A180pp | H2O + pa180 → 2odecg3p + ocdca | periplasm | - | - | -
ijo1366_ECOLI_1291_PAPA180pp | H2O + pa180 → 12dgr180 + Phosphate | periplasm | - | - | -
ijo1366_ECOLI_1322_PLIPA1G180pp | H2O + pg180 → 2agpg180 + H+ + ocdca | periplasm | - | - | -
ijo1366_ECOLI_1321_PLIPA2G180pp | H2O + pg180 → 1agpg180 + H+ + ocdca | periplasm | - | - | -
ijo1366_ECOLI_1192_LPLIPAL1G180pp | 1agpg180 + H2O → H+ + ocdca + g3pg | periplasm | - | - | -
ijo1366_ECOLI_1221_CLPNH141pp | H2O + clpn141 → H+ + pa141 + pg141 | periplasm | - | - | -
ijo1366_ECOLI_1282_PAPA141pp | H2O + pa141 → 12dgr141 + Phosphate | periplasm | - | - | -
ijo1366_ECOLI_1283_PLIPA2A141pp | H2O + pa141 → 1tdec7eg3p + H+ + ttdcea | periplasm | - | - | -
ijo1366_ECOLI_1199_LPLIPAL1A141pp | 1tdec7eg3p + H2O → H+ + glyc3p + ttdcea | periplasm | - | - | -
ijo1366_ECOLI_1284_PLIPA1A141pp | H2O + pa141 → 2tdec7eg3p + ttdcea | periplasm | - | - | -
ijo1366_ECOLI_1316_PLIPA1G141pp | H2O + pg141 → 2agpg141 + H+ + ttdcea | periplasm | - | - | -
ijo1366_ECOLI_1315_PLIPA2G141pp | H2O + pg141 → 1agpg141 + H+ + ttdcea | periplasm | - | - | -
ijo1366_ECOLI_1189_LPLIPAL1G141pp | 1agpg141 + H2O → H+ + g3pg + ttdcea | periplasm | - | - | -
ijo1366_ECOLI_1220_CLPNH140pp | H2O + clpn140 → H+ + pa140 + pg140 | periplasm | - | - | -
ijo1366_ECOLI_1279_PAPA140pp | H2O + pa140 → 12dgr140 + Phosphate | periplasm | - | - | -
ijo1366_ECOLI_1281_PLIPA1A140pp | H2O + pa140 → 2tdecg3p + ttdca | periplasm | - | - | -
ijo1366_ECOLI_1280_PLIPA2A140pp | H2O + pa140 → 1tdecg3p + H+ + ttdca | periplasm | - | - | -
ijo1366_ECOLI_1200_LPLIPAL1A140pp | 1tdecg3p + H2O → H+ + glyc3p + ttdca | periplasm | - | - | -
ijo1366_ECOLI_1313_PLIPA2G140pp | H2O + pg140 → 1agpg140 + H+ + ttdca | periplasm | - | - | -
ijo1366_ECOLI_1188_LPLIPAL1G140pp | 1agpg140 + H2O → H+ + g3pg + ttdca | periplasm | - | - | -
ijo1366_ECOLI_1314_PLIPA1G140pp | H2O + pg140 → 2agpg140 + H+ + ttdca | periplasm | - | - | -
ijo1366_ECOLI_1275_TYROXDApp | H2O + O2 + tym → h2o2 + nh4 + 4hoxpacd | periplasm | - | - | -
ijo1366_ECOLI_1307_PLIPA2E180pp | H2O + pe180 → 1agpe180 + H+ + ocdca | periplasm | - | - | -
ijo1366_ECOLI_1185_LPLIPAL1E180pp | 1agpe180 + H2O → H+ + Glycerophosphoethanolamine + ocdca | periplasm | - | - | -
ijo1366_ECOLI_1244_GPDDA2pp | H2O + Glycerophosphoethanolamine → H+ + glyc3p + etha | periplasm | - | - | -
ijo1366_ECOLI_1217_ARGDCpp | arg-L + H+ → co2 + agm | periplasm | - | - | -
ijo1366_ECOLI_1299_PLIPA2E140pp | H2O + pe140 → 1agpe140 + H+ + ttdca | periplasm | - | - | -
ijo1366_ECOLI_1181_LPLIPAL1E140pp | 1agpe140 + H2O → H+ + Glycerophosphoethanolamine + ttdca | periplasm | - | - | -
ijo1366_ECOLI_1334_R5PPpp | H2O + r5p → Phosphate + rib-D | periplasm | - | - | -
ijo1366_ECOLI_1255_NTP3pp | H2O + gtp → Phosphate + gdp + H+ | periplasm | - | - | -
ijo1366_ECOLI_2083_LIPAHTex | h + hdca + lipa → h2o + halipa | extracellular space | - | - | -
ijo1366_ECOLI_1353_MCTP1App | murein5p5p → ala-D + murein5px4p | periplasm | - | - | -
ECOLI_1_Biomass | H2O [cytosol] + ATP [cytosol] + NAD [cytosol] + NADP [cytosol] + CoA [cytosol] + FAD [cytosol] + Pyridoxal phosphate [cytosol] + S-Adenosyl-L-methionine [cytosol] + Fe2+ [cytosol] + L-Glutamate [cytosol] + Heme [cytosol] + Manganese [cytosol] + Glycine [cytosol] + Zn2+ [cytosol] + L-Alanine [cytosol] + GTP [cytosol] + L-Lysine [cytosol] + L-Aspartate [cytosol] + Sulfate [cytosol] + L-Arginine [cytosol] + CTP [cytosol] + L-Glutamine [cytosol] + L-Serine [cytosol] + TPP [cytosol] + L-Methionine [cytosol] + UTP [cytosol] + Ca2+ [cytosol] + L-Tryptophan [cytosol] + L-Phenylalanine [cytosol] + L-Tyrosine [cytosol] + L-Cysteine [cytosol] + Tetrahydrofolate [cytosol] + C00115 [cytosol] + L-Leucine [cytosol] + dATP [cytosol] + L-Histidine [cytosol] + 5-10-Methylenetetrahydrofolate [cytosol] + L-Proline [cytosol] + L-Asparagine [cytosol] + Co2+ [cytosol] + L-Valine [cytosol] + L-Threonine [cytosol] + 10-Formyltetrahydrofolate [cytosol] + K+ [cytosol] + Riboflavin [cytosol] + dGTP [cytosol] + Mg [cytosol] + L-Isoleucine [cytosol] + dCTP [cytosol] + TTP [cytosol] + Siroheme [cytosol] + NH3 [cytosol] + C03543 [cytosol] + 2-Octaprenyl-6-hydroxyphenol [cytosol] + kdo2-lipid iva [extracellular space] + Molybdate [cytosol] + cu2 [cytosol] + fe3 [cytosol] + murein5px4p [periplasm] + Phosphatidylethanolamine (dihexadecanoyl, n-C16:0) [cytosol] + pe160 [periplasm] + Phosphatidylethanolamine (dihexadec-9enoyl, n-C16:1) [cytosol] + pe161 [periplasm] → ADP [cytosol] + Phosphate [cytosol] + PPi [cytosol] + H+ [cytosol] | several | - | - | -
ijo1366_ECOLI_1271_MLDCP1App | H2O + murein5px4p → alaala + murein3px4p | periplasm | - | - | -
ijo1366_ECOLI_1259_MDDEP2pp | H2O + murein3px4p → murein4p3p | periplasm | - | - | -
ijo1366_ECOLI_1350_MLTGY2pp | murein4p3p → anhgm3p + anhgm4p | periplasm | - | - | -
ijo1366_ECOLI_1214_AGM3PApp | H2O + anhgm3p → LalaDgluMdap + anhgm | periplasm | - | - | -
ijo1366_ECOLI_1216_AGM4PApp | H2O + anhgm4p → LalaDgluMdapDala + anhgm | periplasm | - | - | -
ijo1366_ECOLI_1346_4PCPpp | H2O + LalaDgluMdapDala → ala-D + LalaDgluMdap | periplasm | - | - | -
ijo1366_ECOLI_1215_AGM4PCPpp | H2O + anhgm4p → ala-D + anhgm3p | periplasm | - | - | -
ijo1366_ECOLI_1260_MLDCP2Bpp | H2O + murein4p3p → ala-D + murein3p3p | periplasm | - | - | -
ijo1366_ECOLI_1349_MLTGY3pp | murein3p3p → 2 anhgm3p | periplasm | - | - | -
ijo1366_ECOLI_1272_MDDEP3pp | H2O + murein5px4p → murein5p4p | periplasm | - | - | -
ijo1366_ECOLI_1265_MDDCP4pp | H2O + murein5p4p → ala-D + murein4p4p | periplasm | - | - | -
ijo1366_ECOLI_1351_MLTGY1pp | murein4p4p → 2 anhgm4p | periplasm | - | - | -
ijo1366_ECOLI_1261_MLDCP1Bpp | H2O + murein4p4p → ala-D + murein4p3p | periplasm | - | - | -
ijo1366_ECOLI_1270_MDDCP1pp | H2O + murein5px4p → ala-D + murein4px4p | periplasm | - | - | -
ijo1366_ECOLI_1262_MDDEP1pp | H2O + murein4px4p → murein4p4p | periplasm | - | - | -
E. coli biomass objective function (iJO1366) - core - with 53.95 GAM estimate | 2.6e-05 [2Fe-2S] iron-sulfur cluster [cytosol] + 0.00026 [4Fe-4S] iron-sulfur cluster [cytosol] + 48.6015 H2O [cytosol] + 54.1248 ATP [cytosol] + 0.001831 NAD [cytosol] + 0.000447 NADP [cytosol] + 0.000576 CoA [cytosol] + 0.000223 FAD [cytosol] + 0.000223 Pyridoxal phosphate [cytosol] + 0.000223 S-Adenosyl-L-methionine [cytosol] + 0.006715 Fe2+ [cytosol] + 0.26316 L-Glutamate [cytosol] + 0.000223 Heme [cytosol] + 0.000691 Manganese [cytosol] + 0.612638 Glycine [cytosol] + 0.000341 Zn2+ [cytosol] + 0.513689 L-Alanine [cytosol] + 0.215096 GTP [cytosol] + 0.343161 L-Lysine [cytosol] + 0.241055 L-Aspartate [cytosol] + 0.004338 Sulfate [cytosol] + 0.295792 L-Arginine [cytosol] + 0.133508 CTP [cytosol] + 0.26316 L-Glutamine [cytosol] + 0.215792 L-Serine [cytosol] + 0.000223 TPP [cytosol] + 0.153686 L-Methionine [cytosol] + 0.144104 UTP [cytosol] + 0.005205 Ca2+ [cytosol] + 0.056843 L-Tryptophan [cytosol] + 0.185265 L-Phenylalanine [cytosol] + 0.137896 L-Tyrosine [cytosol] + 0.09158 L-Cysteine [cytosol] + 0.000223 Tetrahydrofolate [cytosol] + 2e-06 btn [cytosol] + 0.450531 L-Leucine [cytosol] + 0.026166 dATP [cytosol] + 0.094738 L-Histidine [cytosol] + 0.000223 5-10-Methylenetetrahydrofolate [cytosol] + 0.221055 L-Proline [cytosol] + 0.241055 L-Asparagine [cytosol] + 2.5e-05 Co2+ [cytosol] + 0.423162 L-Valine [cytosol] + 0.253687 L-Threonine [cytosol] + 0.000223 10-Formyltetrahydrofolate [cytosol] + 0.195193 K+ [cytosol] + 0.000223 Riboflavin [cytosol] + 0.027017 dGTP [cytosol] + 0.000323 ni2 [cytosol] + 0.008675 Mg [cytosol] + 0.290529 L-Isoleucine [cytosol] + 0.027017 dCTP [cytosol] + 0.026166 TTP [cytosol] + 0.005205 cl [cytosol] + 0.000223 Siroheme [cytosol] + 0.013013 NH3 [cytosol] + 5.5e-05 udcpdp [cytosol] + 0.000223 2-Octaprenyl-6-hydroxyphenol [cytosol] + 0.019456 kdo2-lipid iva [extracellular space] + 7e-06 Molybdate [cytosol] + 0.000122 Bis-molybdopterin guanine dinucleotide [cytosol] + 0.000709 cu2 [cytosol] + 0.007808 fe3 [cytosol] + 0.013894 murein5px4p [periplasm] + 0.017868 Phosphatidylethanolamine (dihexadecanoyl, n-C16:0) [cytosol] + 0.045946 pe160 [periplasm] + 0.054154 Phosphatidylethanolamine (dihexadec-9enoyl, n-C16:1) [cytosol] + 0.02106 pe161 [periplasm] → 53.95 ADP [cytosol] + 53.9457 Phosphate [cytosol] + 0.773903 PPi [cytosol] + 53.95 H+ [cytosol] | several | - | - | -
ijo1366_ECOLI_1239_NTD1pp | H2O + dump → Phosphate + duri | periplasm | - | - | -
ijo1366_ECOLI_1179_AAMYLpp | 14glucan → malthx | periplasm | - | - | -
ijo1366_ECOLI_1298_PLIPA1E120pp | H2O + pe120 → 2agpe120 + H+ + ddca | periplasm | - | - | -
ECOLI_2080_FE3HOXexs | fe3 + fe3hox-un → fe3hox | extracellular space | - | - | -
ijo1366_ECOLI_1203_23PDE9pp | H2O + 23cgmp → H+ + 3gmp | periplasm | - | - | -
ijo1366_ECOLI_1207_3NTD9pp | H2O + 3gmp → Phosphate + gsn | periplasm | - | - | -
ijo1366_ECOLI_1337_TYRPpp | H2O + tyrp → Phosphate + tyr-L | periplasm | - | - | -
ijo1366_ECOLI_1246_GPDDA5pp | H2O + g3pi → H+ + glyc3p + inost | periplasm | - | - | -
ijo1366_ECOLI_1218_ASNNpp | H2O + asn-L → asp-L + nh4 | periplasm | - | - | -
ijo1366_ECOLI_1235_42A12BOOXpp | H2O + O2 + dopa → h2o2 + nh4 + 34dhpac | periplasm | - | - | -
ijo1366_ECOLI_1253_NTD9pp | H2O + gmp → Phosphate + gsn | periplasm | - | - | -
ijo1366_ECOLI_1202_23PDE4pp | H2O + 23ccmp → H+ + 3cmp | periplasm | - | - | -
ijo1366_ECOLI_1206_3NTD4pp | H2O + 3cmp → Phosphate + cytd | periplasm | - | - | -
ijo1366_ECOLI_1213_NTD7pp | H2O + amp → Phosphate + adn | periplasm | - | - | -
ijo1366_ECOLI_2078_CPGNexs | cpgn-un + fe3 → cpgn | extracellular space | - | - | -
ijo1366_ECOLI_1303_PLIPA2E160pp | H2O + pe160 → 1agpe160 + H+ + hdca | periplasm | - | - | -
ijo1366_ECOLI_1183_LPLIPAL1E160pp | 1agpe160 + H2O → H+ + hdca + Glycerophosphoethanolamine | periplasm | - | - | -
ijo1366_ECOLI_1340_UACGALPpp | H2O + udpacgal → 2 H+ + ump + acgal1p | periplasm | - | - | -
ijo1366_ECOLI_1344_NTD2pp | H2O + ump → Phosphate + uri | periplasm | - | - | -
ijo1366_ECOLI_1209_ACGAL1PPpp | H2O + acgal1p → Phosphate + acgal | periplasm | - | - | -
ijo1366_ECOLI_1267_MLDCP2App | H2O + murein5p5p → alaala + murein5p3p | periplasm | - | - | -
ijo1366_ECOLI_1264_MDDCP5pp | H2O + murein5p3p → ala-D + murein4p3p | periplasm | - | - | -
ijo1366_ECOLI_1348_PETNT181pp | lipa + pe181 → 12dgr181 + enlipa | periplasm | - | - | -
ijo1366_ECOLI_1204_23PDE2pp | H2O + 23cump → H+ + 3ump | periplasm | - | - | -
ijo1366_ECOLI_1208_3NTD2pp | H2O + 3ump → Phosphate + uri | periplasm | - | - | -
ijo1366_ECOLI_1254_GTHRDHpp | H2O + gthrd → glu-L + cgly | periplasm | - | - | -
ijo1366_ECOLI_1176_CU1Opp | O2 + 4 H+ + 4 cu → 2 H2O + 4 cu2 | periplasm | - | - | -
ijo1366_ECOLI_1266_MDDCP3pp | H2O + murein5p5p → ala-D + murein5p4p | periplasm | - | - | -
ijo1366_ECOLI_1335_PTHRpp | H2O + thrp → Phosphate + thr-L | periplasm | - | - | -
ijo1366_ECOLI_1234_NTD12pp | H2O + dimp → Phosphate + din | periplasm | - | - | -
ijo1366_ECOLI_1247_GPDDA3pp | H2O + g3ps → ser-L + H+ + glyc3p | periplasm | - | - | -
ijo1366_ECOLI_2079_FEENTERexs | enter + fe3 → feenter | extracellular space | - | - | -
ijo1366_ECOLI_1355_MCTP2App | murein5p5p5p → 2 ala-D + murein5px4px4p | periplasm | - | - | -
ijo1366_ECOLI_1273_MDDCP2pp | H2O + murein5px4px4p → ala-D + murein4px4px4p | periplasm | - | - | -
ijo1366_ECOLI_1263_MDDEP4pp | H2O + murein4px4px4p → murein4px4p4p | periplasm | - | - | -
ijo1366_ECOLI_1352_MLTGY4pp | murein4px4p4p → anhgm4p + murein4px4p | periplasm | - | - | -
ijo1366_ECOLI_1306_PLIPA1E161pp | H2O + pe161 → 2agpe161 + H+ + hdcea | periplasm | - | - | -
ijo1366_ECOLI_1226_NTD4pp | H2O + cmp → Phosphate + cytd | periplasm | - | - | -
ijo1366_ECOLI_1310_PLIPA1E181pp | H2O + pe181 → 2agpe181 + H+ + ocdcea | periplasm | - | - | -
ijo1366_ECOLI_1305_PLIPA2E161pp | H2O + pe161 → 1agpe161 + H+ + hdcea | periplasm | - | - | -
ijo1366_ECOLI_1184_LPLIPAL1E161pp | 1agpe161 + H2O → H+ + Glycerophosphoethanolamine + hdcea | periplasm | - | - | -
ijo1366_ECOLI_1178_PHYTSpp | 6 H2O + minohp → 6 Phosphate + inost | periplasm | - | - | -
ijo1366_ECOLI_1257_LACZpp | H2O + LACT → glc-D + gal | periplasm | - | - | -
ijo1366_ECOLI_1229_LA4NTpp | colipa + uLa4n → udcpp + acolipa | periplasm | - | - | -
ijo1366_ECOLI_1243_GPDDA1pp | H2O + g3pc → H+ + glyc3p + chol | periplasm | - | - | -
ijo1366_ECOLI_1342_UDPGALPpp | H2O + udpgal → 2 H+ + ump + gal1p | periplasm | - | - | -
ijo1366_ECOLI_1249_GAL1PPpp | H2O + gal1p → Phosphate + gal | periplasm | - | - | -
ijo1366_ECOLI_1330_PGPP180pp | H2O + pgp180 → Phosphate + pg180 | periplasm | - | - | -
ijo1366_ECOLI_1297_PLIPA2E120pp | H2O + pe120 → 1agpe120 + H+ + ddca | periplasm | - | - | -
ijo1366_ECOLI_1180_LPLIPAL1E120pp | 1agpe120 + H2O → H+ + Glycerophosphoethanolamine + ddca | periplasm | - | - | -
ijo1366_ECOLI_1248_GALM2pp | gal-bD → gal | periplasm | - | - | -
ijo1366_ECOLI_1300_PLIPA1E140pp | H2O + pe140 → 2agpe140 + H+ + ttdca | periplasm | - | - | -
ijo1366_ECOLI_1341_UDPGPpp | H2O + udpg → 2 H+ + g1p + ump | periplasm | - | - | -
ijo1366_ECOLI_1242_G1PPpp | H2O + g1p → Phosphate + glc-D | periplasm | - | - | -
ijo1366_ECOLI_1343_UGLCURPpp | H2O + udpglcur → 2 H+ + ump + glcur1p | periplasm | - | - | -
ijo1366_ECOLI_1250_GUR1PPpp | H2O + glcur1p → Phosphate + glcur | periplasm | - | - | -
ijo1366_ECOLI_1301_PLIPA2E141pp | H2O + pe141 → 1agpe141 + H+ + ttdcea | periplasm | - | - | -
ijo1366_ECOLI_1182_LPLIPAL1E141pp | 1agpe141 + H2O → H+ + Glycerophosphoethanolamine + ttdcea | periplasm | - | - | -
ijo1366_ECOLI_2077_LIPAHT2ex | h + hdca + colipa → h2o + hacolipa | extracellular space | - | - | -
ijo1366_ECOLI_1231_NTD6pp | H2O + dAMP → Phosphate + dad-2 | periplasm | - | - | -
ijo1366_ECOLI_1354_MCTP1Bpp | murein5p5p → alaala + murein5px3p | periplasm | - | - | -
ijo1366_ECOLI_1268_MLDCP3App | H2O + murein5px3p → alaala + murein3px3p | periplasm | - | - | -
ijo1366_ECOLI_1258_MLDEP1pp | H2O + murein3px3p → murein3p3p | periplasm | - | - | -
ijo1366_ECOLI_1269_MLDEP2pp | H2O + murein5px3p → murein5p3p | periplasm | - | - | -
ECOLI_2081_FECRMexs | fe3 + fecrm-un → fecrm | extracellular space | - | - | -
ijo1366_ECOLI_1331_PGPP181pp | H2O + pgp181 → Phosphate + pg181 | periplasm | - | - | -
ijo1366_ECOLI_1238_NTD5pp | H2O + dtmp → Phosphate + thymd | periplasm | - | - | -
ECOLI_1175_ECAP1pp | 2 unagamuf → H+ + C03543 + eca2und | periplasm | - | - | -
ECOLI_1339_UDCPDPpp | H2O + C03543 → Phosphate + H+ + udcpp | periplasm | - | - | -
ECOLI_1240_ECAP2pp | eca2und + unagamuf → H+ + C03543 + eca3und | periplasm | - | - | -
ECOLI_1241_ECAP3pp | eca3und + unagamuf → H+ + C03543 + eca4und | periplasm | - | - | -
ECOLI_1227_ECA4OALpp | colipa + eca4und → H+ + C03543 + eca4colipa | periplasm | - | - | -
Enterobacterial common antigen (x4) O-antigen ligase (periplasm) | colipa + eca4und → H+ + eca4colipa + Undecaprenyl diphosphate; C04574 | periplasm | - | - | -
Lipid A core kinase (periplasm) | colipa + Undecaprenyl diphosphate; C04574 → udcpp + Core oligosaccharide lipid A diphosphate | periplasm | - | - | -
Undecaprenyl-diphosphatase (periplasm) | H2O + Undecaprenyl diphosphate; C04574 → Phosphate + H+ + udcpp | periplasm | - | - | -
Enterobacterial common antigen polymerase (periplasm) | eca3und + unagamuf → H+ + eca4und + Undecaprenyl diphosphate; C04574 | periplasm | - | - | -
Enterobacterial common antigen polymerase (periplasm) | eca2und + unagamuf → H+ + eca3und + Undecaprenyl diphosphate; C04574 | periplasm | - | - | -
ijo1366_ECOLI_1325_PGPP120pp | H2O + pgp120 → Phosphate + pg120 | periplasm | - | - | -
ijo1366_ECOLI_1309_PLIPA2E181pp | H2O + pe181 → 1agpe181 + H+ + ocdcea | periplasm | - | - | -
ijo1366_ECOLI_1186_LPLIPAL1E181pp | 1agpe181 + H2O → H+ + Glycerophosphoethanolamine + ocdcea | periplasm | - | - | -
ijo1366_ECOLI_1302_PLIPA1E141pp | H2O + pe141 → 2agpe141 + H+ + ttdcea | periplasm | - | - | -
ijo1366_ECOLI_1338_UACGAMPpp | H2O + uacgam → 2 H+ + ump + acgam1p | periplasm | - | - | -
ijo1366_ECOLI_1210_ACGAM1PPpp | H2O + acgam1p → Phosphate + acgam | periplasm | - | - | -
ijo1366_ECOLI_1336_TREHpp | H2O + tre → 2 glc-D | periplasm | - | - | -
ijo1366_ECOLI_1329_PGPP161pp | H2O + pgp161 → Phosphate + pg161 | periplasm | - | - | -
ijo1366_ECOLI_1201_23PDE7pp | H2O + 23camp → H+ + 3amp | periplasm | - | - | -
ijo1366_ECOLI_1205_3NTD7pp | H2O + 3amp → Phosphate + adn | periplasm | - | - | -
ijo1366_ECOLI_1256_NTD11pp | H2O + imp → Phosphate + ins | periplasm | - | - | -
ijo1366_ECOLI_1326_PGPP140pp | H2O + pgp140 → Phosphate + pg140 | periplasm | - | - | -
ijo1366_ECOLI_1328_PGPP160pp | H2O + pgp160 → Phosphate + pg160 | periplasm | - | - | -
ijo1366_ECOLI_1332_PPTHpp | H2O + ppt → Phosphate + h2 | periplasm | - | - | -
ECOLI_2076_ARBTNexs | arbtn + fe3 → arbtn | extracellular space | - | - | -
ijo1366_ECOLI_1333_PSP_Lpp | H2O + pser-L → Phosphate + ser-L | periplasm | - | - | -
ijo1366_ECOLI_1304_PLIPA1E160pp | H2O + pe160 → 2agpe160 + H+ + hdca | periplasm | - | - | -
ijo1366_ECOLI_1230_CYANSTpp | tsul + cyan → H+ + so3 + tcynt | periplasm | - | - | -
ijo1366_ECOLI_1327_PGPP141pp | H2O + pgp141 → Phosphate + pg141 | periplasm | - | - | -
ijo1366_ECOLI_1347_PETNT161pp | lipa + pe161 → 12dgr161 + enlipa | periplasm | - | - | -
ECOLI_2082_FEOXAMexs | fe3 + feoxam-un → feoxam | extracellular space | - | - | -
ijo1366_ECOLI_1345_NTD10pp | H2O + xmp → Phosphate + xtsn | periplasm | - | - | -
Aerobactin Fe-loading reaction (spontaneous) | arbtn + fe3 → Aerobactin | extracellular space | - | - | -
Enterobacterial common antigen polymerase (periplasm) | 2 unagamuf → H+ + eca2und + Undecaprenyl diphosphate; C04574 | periplasm | - | - | -
Fe(III) hydroxamate Fe-loading reaction (spontaneaous) | fe3 + fe3hox-un → fe3hox | extracellular space | - | - | -
Ferrichrome Fe(III)-loading reaction (spontaneous) | fe3 + fecrm-un → fecrm | extracellular space | - | - | -
Ferroxamine Fe3-loading reaction (spontaneous) | fe3 + feoxam-un → feoxam | extracellular space | - | - | -
ijo1366_ECOLI_437_ASPCT | L-Aspartate + cbp → Phosphate + H+ + cbasp | cytosol | - | - | -
ijo1366_ECOLI_694_DHORTS | H2O + dhor-S ⇌ H+ + cbasp | cytosol | - | - | -
ijo1366_ECOLI_1035_URIH | H2O + uri → ura + rib-D | cytosol | - | - | -
Pyrimidine oxygenase | NADH + O2 + H+ + ura → NAD + Ureidoacrylate peracid | cytosol | - | - | -
ijo1366_ECOLI_556_RBK | ATP + rib-D → ADP + H+ + ribose-5-phosphate | cytosol | - | - | -
ijo1366_ECOLI_1131_PPM | r1p ⇌ ribose-5-phosphate | cytosol | - | - | -
ijo1366_ECOLI_1133_RPI | ribose-5-phosphate ⇌ ru5p-D | cytosol | - | - | -
ijo1366_ECOLI_1137_DB4PS | ru5p-D → for + H+ + db4p | cytosol | - | - | -
2-Hydroxy-5-methyl-cis,cis-muconic semialdehyde formylhydrolase | H2O + 2-Hydroxy-5-methyl-cis,cis-muconic semialdehyde ⇌ for + 2-Oxohex-trans-4-enoate | cytosol | - | - | -
ijo1366_ECOLI_487_GART | ATP + for + gar → ADP + Phosphate + H+ + fgam | cytosol | - | - | -
ijo1366_ECOLI_484_PRFGS | H2O + ATP + L-Glutamine + fgam → ADP + Phosphate + L-Glutamate + H+ + fpram | cytosol | - | - | -
ijo1366_ECOLI_257_LEUTAi | L-Glutamate + 4mop → 2-Oxoglutarate + L-Leucine | cytosol | - | - | -
ijo1366_ECOLI_824_OHPBAT | L-Glutamate + ohpb ⇌ 2-Oxoglutarate + 4-(Phosphonooxy)-threonine | cytosol | - | - | -
ijo1366_ECOLI_825_UDPKAAT | L-Glutamate + UDP-4-keto-pyranose ⇌ 2-Oxoglutarate + Uridine 5''-diphospho-{beta}-4-deoxy-4-amino-L-arabinose | cytosol | - | - | -